Porphyrin and chlorophyll metabolism in Pseudoxanthomonas suwonensis (strain 11-1)
Subsystem of Path2Models BMID000000141659, a genome-scale metabolic model of Pseudoxanthomonas suwonensis (strain 11-1). It holds 18 reactions and 18 genes.
The model assigns no subsystems; reactions are grouped by the KEGG pathway of their KEGG reaction, so a group may be only a fragment of its pathway. Arrows are two-way because the pipeline did not curate directions.

1. protoheme IX farnesyltransferase, EC 2.5.1.-
   H2O + heme b + Farnesyl diphosphate <=> diphosphate(3-) + ferroheme o  (intracellular)
   Genes: Psesu_0183

2. R07412
   ferroheme o <=> heme a  (intracellular)
   Genes: Psesu_0182

3. L-glutamate:tRNA(Glu) ligase (AMP-forming), EC 6.1.1.17, 6.1.1.24
   ATP + L-glutamate + tRNA(Glu) <=> diphosphate(3-) + AMP + L-glutamyl-tRNA(Glu)  (intracellular)
   Genes: Psesu_2254

4. L-glutamate-semialdehyde: NADP+ oxidoreductase(L-glutamyl-tRNA(Glu)-forming), EC 1.2.1.70
   H(+) + NADPH + L-glutamyl-tRNA(Glu) <=> (S)-4-amino-5-oxopentanoic acid zwitterion + NADP(+) + tRNA(Glu)  (intracellular)
   Genes: Psesu_2357

5. (S)-4-Amino-5-oxopentanoate 4,5-aminomutase, EC 5.4.3.8
   5-aminolevulinate <=> (S)-4-amino-5-oxopentanoic acid zwitterion  (intracellular)
   Genes: Psesu_2650

6. protoheme ferro-lyase (protoporphyrin-forming), EC 4.99.1.1
   2 H(+) + heme b <=> Fe(2+) + Protoporphyrin  (intracellular)
   Genes: Psesu_2955

7. S-Adenosyl-L-methionine:uroporphyrin-III C-methyltransferase, EC 4.99.1.4
   H(+) + 2 H(+) + siroheme <=> Fe(2+) + sirohydrochlorin  (intracellular)
   Genes: Psesu_0460 or Psesu_2953

8. S-Adenosyl-L-methionine:uroporphyrin-III C-methyltransferase, EC 1.3.1.76, 2.1.1.107
   H(+) + NADH(2-) + sirohydrochlorin <=> NAD(+) + dihydrosirohydrochlorin  (intracellular)
   Genes: Psesu_0460 or Psesu_2953

9. S-adenosyl-L-methionine:uroporphyrin-III C-methyltransferase, EC 2.1.1.107
   H(+) + 2 S-adenosyl-L-homocysteine + dihydrosirohydrochlorin <=> 2 S-adenosyl-L-methionine + uroporphyrinogen III(8-)  (intracellular)
   Genes: Psesu_0100 or Psesu_0375 or Psesu_0460

10. coproporphyrinogen-III:S-adenosyl-L-methionine oxidoreductase(decarboxylating), EC 1.3.99.22
   2 CO(2) + 2 5'-deoxyadenosine + protoporphyrinogen(2-) + 2 L-methionine zwitterion <=> 2 S-adenosyl-L-methionine + coproporphyrinogen III(4-)  (intracellular)
   Genes: Psesu_0365 or Psesu_0532 or Psesu_2804

11. Coproporphyrinogen:oxygen oxidoreductase(decarboxylating), EC 1.3.3.3
   2 H(+) + dioxygen + coproporphyrinogen III(4-) <=> 2 CO(2) + 2 H2O + protoporphyrinogen(2-)  (intracellular)
   Genes: Psesu_2804 or Psesu_0365 or Psesu_0532

12. Uroporphyrinogen-III carboxy-lyase, EC 4.1.1.37
   4 H(+) + uroporphyrinogen III(8-) <=> 4 CO(2) + coproporphyrinogen III(4-)  (intracellular)
   Genes: Psesu_0768

13. Uroporphyrinogen I carboxy-lyase, EC 4.1.1.37
   4 H(+) + uroporphyrinogen I <=> 4 CO(2) + coproporphyrinogen I  (intracellular)
   Genes: Psesu_0768

14. Hydroxymethylbilane hydro-lyase(cyclizing), EC 4.2.1.75
   H2O + uroporphyrinogen III(8-) <=> preuroporphyrinogen(8-)  (intracellular)
   Genes: Psesu_0101

15. porphobilinogen:(4-[2-carboxyethyl]-3-[carboxymethyl]pyrrol-2-yl)methyltransferase (hydrolysing), EC 2.5.1.61, 4.2.1.24, 4.3.1.8
   H2O + 4 porphobilinogen(1-) <=> 4 NH4(+) + preuroporphyrinogen(8-)  (intracellular)
   Genes: Psesu_0244

16. 5-aminolevulinate hydro-lyase (adding 5-aminolevulinate and cyclizing; porphobilinogen-forming), EC 4.2.1.24
   H(+) + 2 H2O + porphobilinogen(1-) <=> 2 5-aminolevulinate  (intracellular)
   Genes: Psesu_2830

17. ATP:cob(I)yrinic acid-a,c-diamide Cobeta-adenosyltransferase, EC 2.5.1.17
   H(+) + ATP + Cob(I)yrinate a,c diamide <=> adenosylcob(III)yrinate a,c-diamide + triphosphate(4-)  (intracellular)
   Genes: Psesu_0598

18. ATP:cobinamide Cobeta-adenosyltransferase, EC 2.5.1.17
   H(+) + cob(I)inamide + ATP <=> triphosphate(4-) + adenosylcobinamide  (intracellular)
   Genes: Psesu_0598

Genes: Psesu_0365, Psesu_0532, Psesu_2804, Psesu_0183, Psesu_2955, Psesu_0768, Psesu_0101, Psesu_0100, Psesu_0375, Psesu_0460, Psesu_0244, Psesu_2830, Psesu_2650, Psesu_2357, Psesu_2254, Psesu_2953, Psesu_0598, Psesu_0182